Lactobacillus paracasei strain DSM 20207 (Tjmoutinho/Lactobacillus), a genome-scale metabolic model of Lacticaseibacillus paracasei: subsystems with one or two reactions
The model file names no subsystems; reactions are grouped by the subsystem or pathway that their identifiers have in BiGG, VMH, KEGG or MetaCyc, so a group may be only a fragment of its pathway.

Biosynthesis of siderophore group nonribosomal peptides
- H2O + Isochorismate -> Pyruvate + 2,3-Dihydroxy-2,3-dihydrobenzoate in the cytosol. Isochorismate pyruvate-hydrolase (EC 3.3.2.1), encoded by 1597_._16_._peg_._2311.

Limonene and pinene degradation
- H2O + NAD + trans-2-Methyl-5-isopropylhexa-2,5-dienal <-> NADH + 2 H+ + trans-2-Methyl-5-isopropylhexa-2,5-dienoic acid in the cytosol. trans-2-Methyl-5-isopropylhexa-2,5-dienal dehydrogenase (EC 1.2.1.-), encoded by 1597_._16_._peg_._1555.
- H2O + NAD + cis-2-Methyl-5-isopropylhexa-2,5-dienal <-> NADH + 2 H+ + cis-2-Methyl-5-isopropylhexa-2,5-dienoic acid in the cytosol. cis-2-Methyl-5-isopropylhexa-2,5-dienal dehydrogenase (EC 1.2.1.-), encoded by 1597_._16_._peg_._1555.

S-adenosyl-L-methionine cycle I
- S-Ribosylhomocysteine -> Homocysteine + 4-5-dihydroxy-2-3-pentanedione in the cytosol. S-ribosylhomocysteine lyase (EC 4.4.1.21), encoded by 1597_._16_._peg_._642.

superpathway of purines degradation in plants
- H2O + H+ + Guanosine <-> NH3 + Xanthosine in the cytosol. Guanosine aminohydrolase (EC 3.5.4.15), encoded by 1597_._16_._peg_._117.

glycerol-3-phosphate to cytochrome bo oxidase electron transfer
- Glycerol-3-phosphate + Ubiquinone-8 -> Glycerone-phosphate + Ubiquinol-8 in the cytosol. sn-glycerol 3-phosphate:ubiquinone-8 oxidoreductase (EC 1.1.5.3, 1.1.99.5), encoded by 1597_._16_._peg_._3042.
- Glycerol-3-phosphate + 2-Demethylmenaquinone 8 <-> Glycerone-phosphate + 2-Demethylmenaquinol 8 in the cytosol. anaerobic glycerol-3-phosphate dehydrogenase (EC 1.1.5.3, 1.1.99.5), encoded by 1597_._16_._peg_._3042.

superpathway of (Kdo)2-lipid A biosynthesis
- D-Arabinose5-phosphate <-> D-Ribulose5-phosphate in the cytosol. D-arabinose-5-phosphate aldose-ketose-isomerase (EC 5.3.1.13), encoded by 1597_._16_._peg_._2784.

(aminomethyl)phosphonate degradation
- H2O + PPi -> 2 Phosphate + H+ in the cytosol. diphosphate phosphohydrolase (EC 3.6.1.1), encoded by 1597_._16_._peg_._133 or 1597_._16_._peg_._21.

Phosphonate and phosphinate metabolism
- CTP + Ciliatine <-> PPi + H+ + CMPciliatine in the cytosol. CTP:ethanolamine-phosphate cytidylyltransferase (EC 2.7.7.14), encoded by 1597_._16_._peg_._398.

2-deoxy-D-glucose 6-phosphate degradation
- NAD + 2-Deoxy-D-gluconate <-> NADH + H+ + 3-Dehydro-2-deoxy-D-gluconate in the cytosol. 2-deoxy-D-gluconate 3-dehydrogenase (EC 1.1.1.125), encoded by 1597_._16_._peg_._2785.

pyruvate fermentation to opines
- H2O + NAD + beta-Alanopine <-> NADH + Pyruvate + H+ + beta-Alanine in the cytosol. N-(D-1-carboxyethyl)-beta-alanine:NAD+ oxidoreductase (beta-alanine-forming) (EC 1.5.1.26), encoded by 1597_._16_._peg_._160.

Phenylalanine metabolism
- NAD + CoA + Acetaldehyde <-> NADH + Acetyl-CoA + H+ in the cytosol. acetaldehyde:NAD+ oxidoreductase (CoA-acetylating) (EC 1.2.1.10), encoded by 1597_._16_._peg_._649.
- 2-Oxoglutarate + L-Phenylalanine <-> L-Glutamate + Phenylpyruvate in the cytosol. L-Phenylalanine:2-oxoglutarate aminotransferase (EC 2.6.1.1, 2.6.1.5, 2.6.1.57), encoded by (1597_._16_._peg_._1392 or 1597_._16_._peg_._2917) or (1597_._16_._peg_._109 or 1597_._16_._peg_._119).

Fatty Acid Degradation
- 2 Acetyl-CoA <-> CoA + Acetoacetyl-CoA in the cytosol. Acetyl-CoA:acetyl-CoA C-acetyltransferase (EC 2.3.1.9), encoded by 1597_._16_._peg_._2605 or 1597_._16_._peg_._2605.
- NAD + 1-Alcohol <-> NADH + H+ + RCHO in the cytosol. primary_alcohol:NAD+ oxidoreductase (EC 1.1.1.1, 1.1.1.71), encoded by 1597_._16_._peg_._649 or 1597_._16_._peg_._712.

Steroid biosynthesis
- S-Adenosyl-L-methionine + Cycloartenol <-> S-Adenosyl-homocysteine + H+ + 24-Methylenecycloartanol in the cytosol. rxn07312 (EC 2.1.1.41), encoded by 1597_._16_._peg_._161.
- S-Adenosyl-L-methionine + Zymosterol <-> S-Adenosyl-homocysteine + H+ + Fecosterol in the cytosol. S-Adenosyl-L-methionine:zymosterol C-methyltransferase (EC 2.1.1.41), encoded by 1597_._16_._peg_._161.

fructan biosynthesis
- 2 Sucrose <-> D-Glucose + 1F-beta-D-Fructosylsucrose in the cytosol. sucrose:sucrose 1'-beta-D-fructosyltransferase (EC 2.4.1.99), encoded by 1597_._16_._peg_._2291 or 1597_._16_._peg_._2623.

glycerol degradation I
- Glycerol [cytosol] <-> Glycerol [extracellular]. glycerol transport in/out via diffusion reversible, encoded by 1597_._16_._peg_._3037 or 1597_._16_._peg_._3043 or 1597_._16_._peg_._676.

citrate lyase activation
- ATP + Dephospho-CoA <-> Adenine + 2'-(5''-triphosphoribosyl)-3'-dephospho-CoA in the cytosol. ATP:3'-dephospho-CoA 5-triphosphoribosyltransferase (EC 2.4.2.52, 2.7.8.25), encoded by 1597_._16_._peg_._1514.

Clavulanic acid biosynthesis
- L-Arginine + Glyceraldehyde3-phosphate <-> Phosphate + H+ + L-N2-(2-Carboxyethyl)arginine in the cytosol. rxn03762 (EC 2.5.1.66), encoded by 1597_._16_._peg_._1344.

Synthesis and degradation of ketone bodies
- H2O + Acetyl-CoA + Acetoacetyl-CoA -> CoA + H+ + HMG-CoA in the cytosol. acetyl-CoA:acetoacetyl-CoA C-acetyltransferase (thioester-hydrolysing, carboxymethyl-forming) (EC 2.3.3.10, 4.1.3.5), encoded by 1597_._16_._peg_._2603.

Arachidonic acid metabolism
- 2 GSH + 15(S)-HPETE <-> H2O + Oxidized glutathione + 15(S)-HETE in the cytosol. Glutathione: 15-HPETE oxidoreductase (EC 1.11.1.9), encoded by 1597_._16_._peg_._1114.
- 2 GSH + 5(S)-HPETE <-> H2O + Oxidized glutathione + 5-HETE in the cytosol. Glutathione: 5-HPETE oxidoreductase (EC 1.11.1.9), encoded by 1597_._16_._peg_._1114.

Ether lipid metabolism
- CMP + 2 H+ + Plasmenylethanolamine <-> CDPethanolamine + 1-Alkenyl-2-acylglycerol in the cytosol. rxn07261 (EC 2.7.8.1), encoded by 1597_._16_._peg_._269.
- CDPethanolamine + 1-Alkyl-2-acylglycerol <-> CMP + 2 H+ + 1-Alkyl-2-acylglycerophosphoethanolamine in the cytosol. CDPethanolamine:1-alkyl-2-acylglycerol ethanolaminephosphotransferase (EC 2.7.8.1), encoded by 1597_._16_._peg_._269.

Lipoic acid metabolism
- ATP + Lipoate <-> PPi + Lipoyl-AMP in the cytosol. ATP:lipoate adenylyltransferase (EC 2.7.7.63), encoded by 1597_._16_._peg_._71.

succinoglycan biosynthesis
- UDP-galactose + Undecaprenylphosphate <-> UMP + alpha-D-Galactosyl-diphosphoundecaprenol in the cytosol. UDP galactose:undecaprenyl-phosphate galactose phosphotransferase (EC 2.7.8.6), encoded by 1597_._16_._peg_._2090 or 1597_._16_._peg_._2719.

Selenocompound metabolism
- H+ + Selenophosphate + L-Seryl-tRNA(Sec) <-> Phosphate + L-Selenocysteinyl-tRNA(Sec) in the cytosol. selenophosphate:L-seryl-tRNASec selenium transferase (EC 2.9.1.1), encoded by 1597_._16_._peg_._1033 or 1597_._16_._peg_._392.

superoxide radicals degradation
- 2 H+ + 2 O2- -> O2 + H2O2 in the cytosol. Superoxide:superoxide oxidoreductase (EC 1.15.1.1), encoded by 1597_._16_._peg_._1692.

Polycyclic aromatic hydrocarbon degradation
- H2O + NAD + 1-Hydroxy-2-naphthaldehyde <-> NADH + 2 H+ + 1-Hydroxy-2-naphthoate in the cytosol. rxn03921 (EC 1.2.1.-), encoded by 1597_._16_._peg_._1555.
- H2O + NAD + o-Formylbenzoic acid <-> NADH + 2 H+ + Phthalate in the cytosol. 2-formylbenzoate:NAD+ oxidoreductase (EC 1.2.1.78), encoded by 1597_._16_._peg_._1555.

Lysine degradation
- 2-Oxo-6-aminocaproate -> H2O + H+ + delta1-Piperideine-2-carboxylate in the cytosol. 6-Amino-2-oxohexanoate cyclation, no gene assigned.
- H2O + NADP + Lysopine <-> NADPH + Pyruvate + L-Lysine + H+ in the cytosol. N2-(D-1-carboxylethyl)-L-lysine:NADP+ oxidoreductase (L-lysine-forming) (EC 1.5.1.16), encoded by 1597_._16_._peg_._2626.

Flavone and flavonol biosynthesis
- S-Adenosyl-L-methionine + Apigenin <-> S-Adenosyl-homocysteine + H+ + Acacetin in the cytosol. S-Adenosyl-L-methionine:5,7,4'-trihydroxyflavone 4'-O-methyltransferase (EC 2.1.1.75), encoded by 1597_._16_._peg_._2643.

rubber biosynthesis
- Isopentenyldiphosphate + Farnesyldiphosphate -> PPi + H+ + trans,trans,cis-Geranylgeranyl diphosphate in the cytosol. Farnesyl diphosphate:Isopentenyl diphosphate farnesyl cistransferase (EC 2.5.1.-), encoded by 1597_._16_._peg_._506.

Nitrogen metabolism
- H2O + NADP + Nitrite <-> NADPH + H+ + Nitrate in the cytosol. nitrite:NADP+ oxidoreductase (EC 1.7.1.2, 1.7.1.3), encoded by 1597_._16_._peg_._1097.

sophoraflavanone G biosynthesis
- DMAPP + Leachianone G <-> PPi + H+ + Sophoraflavanone G in the cytosol. dimethylallyl-diphosphate:leachianone-G 2''-dimethylallyltransferase (EC 2.5.1.71), encoded by 1597_._16_._peg_._429.

glycerol degradation V
- Phosphoenolpyruvate + Glycerone <-> Pyruvate + Glycerone-phosphate in the cytosol. Phosphoenolpyruvate:glycerone phosphotransferase (EC 2.7.1.121), encoded by 1597_._16_._peg_._2315 or 1597_._16_._peg_._2315 or 1597_._16_._peg_._2316 or 1597_._16_._peg_._2317.

heterolactic fermentation
- NAD + 6-Phospho-D-gluconate <-> NADH + CO2 + D-Ribulose5-phosphate in the cytosol. rxn11040 (EC 1.1.1.343, 1.1.1.44), encoded by 1597_._16_._peg_._2863 or 1597_._16_._peg_._405.

ATP biosynthesis
- ADP [cytosol] + Phosphate [cytosol] + 4 H+ [extracellular] <-> H2O [cytosol] + ATP [cytosol] + 3 H+ [cytosol]. F(1)-ATPase (EC 3.6.3.14, 7.1.2.2), encoded by 1597_._16_._peg_._1505 and 1597_._16_._peg_._1506 and 1597_._16_._peg_._1507 and 1597_._16_._peg_._1508 and 1597_._16_._peg_._1509.

D-Alanine metabolism
- L-Alanine <-> D-Alanine in the cytosol. alanine racemase (EC 5.1.1.1), encoded by 1597_._16_._peg_._2447 or 1597_._16_._peg_._2717.
- ATP + 2 D-Alanine -> ADP + Phosphate + H+ + Ala-Ala in the cytosol. D-AlanineD-Alanine ligase (ADP-forming) (EC 6.3.2.4), no gene assigned.

Lipopolysaccharide biosynthesis
- CTP + KDO -> PPi + H+ + CMP-KDO in the cytosol. CTP:3-deoxy-D-manno-octulosonate cytidylyltransferase (EC 2.7.7.38), encoded by 1597_._16_._peg_._507.

superpathway of methylglyoxal degradation
- D-Lactate + Ubiquinone-8 -> Pyruvate + Ubiquinol-8 in the cytosol. D-lactate dehydrogenase (EC 1.1.-.-, 1.1.2.4, 1.1.5.-), encoded by 1597_._16_._peg_._1391 or 1597_._16_._peg_._2169.

dibenzothiophene desulfurization
- H2O + 2'-Hydroxybiphenyl-2-sulfinate <-> Sulfite + 2-Biphenylol in the cytosol. 2'-hydroxybiphenyl-2-sulfinate sulfohydrolase (EC 3.13.1.3), encoded by 1597_._16_._peg_._1028.

lactose degradation II
- H2O + 3-Ketolactose <-> beta-D-Glucose + 3-Keto-beta-D-galactose in the cytosol. 3-Ketolactose galactohydrolase (EC 3.2.1.23), encoded by 1597_._16_._peg_._1853.

Carotenoid biosynthesis
- Violaxanthin <-> Neoxanthin in the cytosol. violaxanthin-neoxanthin isomerase (epoxide-opening) (EC 5.3.99.9), encoded by 1597_._16_._peg_._1368 or 1597_._16_._peg_._2468.
- 9'-cis-Neoxanthin <-> 9-cis-Violaxanthin in the cytosol. violaxanthin-neoxanthin isomerase (epoxide-opening) (EC 5.3.99.9), encoded by 1597_._16_._peg_._1368 or 1597_._16_._peg_._2468.

Cyanoamino acid metabolism
- (Z)-Phenylacetaldehyde oxime <-> H2O + Benzyl cyanide in the cytosol. (Z)-phenylacetaldehyde-oxime hydro-lyase (EC 4.99.1.7), encoded by 1597_._16_._peg_._2447.

ophiobolin F biosynthesis
- Isopentenyldiphosphate + Geranylgeranyl diphosphate -> PPi + H+ + pendp in the cytosol. geranylgeranyl-diphosphate:isopentenyl-diphosphate transtransferase (EC 2.5.1.81), encoded by (1597_._16_._peg_._1401 or 1597_._16_._peg_._851) or 1597_._16_._peg_._850.

Metabolism of xenobiotics by cytochrome P450
- NADH + H+ + Chloral hydrate <-> H2O + NAD + Trichloroethanol in the cytosol. Trichloroethanol:NAD+ oxidoreductase (EC 1.1.1.1), encoded by 1597_._16_._peg_._649 or 1597_._16_._peg_._712.

Glycosphingolipid biosynthesis - ganglio series
- CMP-N-acetylneuraminate + GM3 <-> CMP + H+ + GD3 in the cytosol. CMP-N-acetylneuraminate:alpha-N-acetylneuraminyl-2,3-beta-D-galactoside alpha-2,8-N-acetylneuraminyltransferase (EC 2.4.99.8), encoded by 1597_._16_._peg_._450.
- H2O + GM1 <-> Galactose + GM2 in the cytosol. D-Galactosyl-N-acetyl-D-galactosaminyl-(N-acetylneuraminyl)-D- galactosyl-D-glucosylceramide galactohydrolase (EC 3.2.1.23), encoded by 1597_._16_._peg_._1853.

Benzoate degradation
- H+ + 4-Carboxymuconolactone -> CO2 + 3-oxoadipate-enol-lactone in the cytosol. 4-Carboxymuconolactone carboxy-lyase (EC 4.1.1.44), encoded by 1597_._16_._peg_._1455 or 1597_._16_._peg_._1456.
- H2O + NAD + CO2 + Quinol -> NADH + O2 + 2 H+ + 4-Hydroxybenzoate in the cytosol. 4-hydroxybenzoate,NADH:oxygen oxidoreductase (1-hydroxylating, decarboxylating) (EC 1.14.13.64), no gene assigned.

long-chain fatty acid activation
- ATP + CoA + ocdca -> PPi + AMP + H+ + strcoa in the cytosol. acyl-coenzyme A ligase (EC 6.2.1.3), encoded by 1597_._16_._peg_._1184.
- ATP + CoA + Myristic acid -> PPi + AMP + H+ + Myristoyl-CoA in the cytosol. acyl-coenzyme A ligase (EC 6.2.1.3), encoded by 1597_._16_._peg_._1184.

L-lysine biosynthesis V
- NADPH + H+ + N2-Acetyl-L-aminoadipyl-delta-phosphate -> NADP + Phosphate + N2-Acetyl-L-aminoadipate semialdehyde in the cytosol. rxn04658 (EC 1.2.1.-), encoded by 1597_._16_._peg_._1555.

superpathway of cytosolic glycolysis (plants), pyruvate dehydrogenase and TCA cycle
- NAD + CoA + 2-Oxoglutarate <-> NADH + CO2 + Succinyl-CoA in the cytosol. 2-Oxoglutarate dehydrogenase complex (EC 1.2.1.M9, 1.2.4.2, 1.8.1.4), encoded by 1597_._16_._peg_._2325.

Drug metabolism - other enzymes
- PRPP + 5-FU <-> PPi + 5-Fluorouridine monophosphate in the cytosol. 5-fluorouridine monophosphate:diphosphate phospho-alpha-D-ribosyl-transferase (EC 2.4.2.10), encoded by 1597_._16_._peg_._334.
- H2O + H+ + 5'-Deoxy-5-fluorocytidine <-> NH3 + Doxifluridine in the cytosol. 5'-deoxy-5-fluorocytidine aminohydrolase (EC 3.5.4.5), encoded by 1597_._16_._peg_._447.

C5-Branched dibasic acid metabolism
- CO2 + 2-Oxobutyrate <-> H+ + Methyloxaloacetate in the cytosol. methyloxaloacetate carboxy-lyase (2-oxobutanoate-forming) (EC 4.1.1.3), encoded by 1597_._16_._peg_._51.

Tyrosine metabolism
- O2 + 2 p-hydroxyphenylpyruvate <-> 2 CO2 + 2 4-Hydroxyphenylacetate in the cytosol. 4-Hydroxyphenylpyruvate:oxygen oxidoreductase (decarboxylating) (EC 1.2.3.13), encoded by 1597_._16_._peg_._1377 or 1597_._16_._peg_._2601.
- NAD + 3,4-Dihydroxyphenylethyleneglycol <-> NADH + H+ + 3,4-Dihydroxymandelaldehyde in the cytosol. 3,4-Dihydroxyphenylethyleneglycol:NAD+ oxidoreductase (EC 1.1.1.1), encoded by 1597_._16_._peg_._649 or 1597_._16_._peg_._712.

sedoheptulose bisphosphate bypass
- ATP + Sedoheptulose7-phosphate <-> ADP + H+ + Sedoheptulose 1,7-bisphosphate in the cytosol. ATP:Sedoheptulose 7-phosphate 1-phosphotransferase (EC 2.7.1.11), encoded by 1597_._16_._peg_._184 or 1597_._16_._peg_._1464.

Polyketide sugar unit biosynthesis
- dTDP-4-amino-4,6-dideoxy-D-glucose <-> NH3 + dTDP-3-oxo-4,6-dideoxy-D-glucose in the cytosol. dTDP-4-amino-4,6-dideoxy-D-glucose ammonia-lyase(dTDP-3-oxo-4,6-dideoxy-D-glucose-forming) (EC 4.3.1.-), encoded by 1597_._16_._peg_._2042.

pentose phosphate pathway (oxidative branch) I
- NADP + D-glucose-6-phosphate <-> NADPH + H+ + 6-phospho-D-glucono-1-5-lactone in the cytosol. D-glucose-6-phosphate:NADP+ 1-oxidoreductase (EC 1.1.1.363, 1.1.1.49), encoded by 1597_._16_._peg_._651.

2'-deoxymugineic acid phytosiderophore biosynthesis
- 3 S-Adenosyl-L-methionine <-> 4 H+ + 3 5-Methylthioadenosine + Nicotianamine in the cytosol. S-adenosyl-L-methionine:S-adenosyl-L-methionine 3-amino-3-carboxypropyltransferase (EC 2.5.1.43), encoded by 1597_._16_._peg_._2582.

superpathway of pentose and pentitol degradation
- D-Arabinonate <-> H2O + 2-Dehydro-3-deoxy-D-xylonate in the cytosol. D-Arabinonate hydro-lyase (EC 4.2.1.5), encoded by 1597_._16_._peg_._2312.

superpathway of chorismate metabolism
- 1-4-Dihydroxy-2-naphthoate + Farnesylfarnesylgeraniol -> CO2 + PPi + 2-Demethylmenaquinol 8 in the cytosol. 1,4-dihydroxy-2-naphthoate octaprenyltransferase (EC 2.5.1.74), no gene assigned.
- S-Adenosyl-L-methionine + 2-Demethylmenaquinol 8 -> S-Adenosyl-homocysteine + H+ + Menaquinol 8 in the cytosol. S-adenosylmethione:2-demthylmenaquinole methyltransferase (menaquinone 8) (EC 2.1.1.163), no gene assigned.

enterobacterial common antigen biosynthesis
- UDP-N-acetylglucosamine + Undecaprenylphosphate -> UMP + Undecaprenyl diphospho N-acetyl-glucosamine in the cytosol. UDP-N-acetyl-D-glucosamine:undecaprenyl-phosphate N-acetyl-D-glucosamine phosphotransferase (EC 2.7.8.33), no gene assigned.

poly(ribitol phosphate) wall teichoic acid biosynthesis I (B. subtilis)
- UDP-N-acetyl-D-mannosamine + Undecaprenyl diphospho N-acetyl-glucosamine -> UDP + N-Acetyl-beta-D-mannosaminyl-1,4-N-acetyl-D- glucosaminyldiphosphoundecaprenol in the cytosol. UDP-N-acetyl-D-mannosamine:N-acetyl-beta-D-glucosaminyldiphosphoundecaprenol beta-1,4-N-acetylmannosaminyltransferase (EC 2.4.1.187), no gene assigned.